iCN718 strain model 470.3358: Arginine and proline metabolism
Organism: Acinetobacter baumannii strain 470.3358
18 reactions and 13 genes.

1. Arginine succinyltransferase (AST), EC 2.3.1.109
   L-Arginine + Succinyl-CoA -> CoA + H+ + N2-Succinyl-L-arginine  (cytosol)
   Genes: ABAYE0353

2. Succinylarginine dihydrolase (SADH), EC 3.5.3.23
   2 H2O + 2 H+ + N2-Succinyl-L-arginine -> CO2 + 2 Ammonium + N2-Succinyl-L-ornithine  (cytosol)
   Genes: ABAYE0355

3. Succinylornithine transaminase (SOTA), EC 2.6.1.81
   2-Oxoglutarate + N2-Succinyl-L-ornithine -> L-Glutamate + N2-Succinyl-L-glutamate 5-semialdehyde  (cytosol)
   Genes: ABAYE0352

4. P5CCD
   L-Glutamate + H+ + NADH -> L-Glutamate 5-semialdehyde + NAD+ + Phosphate  (cytosol)
   Genes: putA [ABAYE2108]

5. Succinylglutamic semialdehyde dehydrogenase (SGSAD), EC 1.2.1.71
   H2O + NAD+ + N2-Succinyl-L-glutamate 5-semialdehyde -> 2 H+ + NADH + N2-Succinyl-L-glutamate  (cytosol)
   Genes: ABAYE0354

6. Succinylglutamate desuccinylase (SGDS), EC 3.5.1.96
   H2O + N2-Succinyl-L-glutamate -> L-Glutamate + Succinate  (cytosol)
   Genes: ABAYE0356

7. Arginyl-tRNA synthetase (ARGTRS), EC 6.1.1.19
   L-Arginine + ATP C10H12N5O13P3 + TRNA(Arg) <-> AMP C10H12N5O7P + L-Arginyl-tRNA(Arg) + Diphosphate  (cytosol)
   Genes: ABAYE3732

8. Proline dehydrogenase (PROD2), EC 1.5.-.-, 1.5.99.8
   FAD + L-Proline -> 1-Pyrroline-5-carboxylate + FADH2 + H+  (cytosol)
   Genes: putA [ABAYE2108]

9. 1-pyrroline-5-carboxylate dehydrogenase (P5CD), EC 1.2.1.88, 1.5.1.12
   1-Pyrroline-5-carboxylate + 2 H2O + NAD+ -> L-Glutamate + H+ + NADH  (cytosol)
   Genes: putA [ABAYE2108]

10. Prolyl-tRNA synthetase (PROTRS), EC 6.1.1.15
   ATP C10H12N5O13P3 + L-Proline + TRNA(Pro) -> AMP C10H12N5O7P + Diphosphate + L-Prolyl-tRNA(Pro)  (cytosol)
   Genes: ABAYE0663

11. L-1-pyrroline-3-hydroxy-5-carboxylate dehydrogenase (PHCD), EC 1.2.1.88, 1.5.1, 1.5.1.12
   L 1 Pyrroline 3 hydroxy 5 carboxylate C5H6NO3 + 2 H2O + NAD+ -> L erythro 4 Hydroxyglutamate C5H8NO5 + H+ + NADH  (cytosol)
   Genes: putA [ABAYE2108]

12. L erythro 4 Hydroxyglutamate2 oxoglutarate aminotransferase (EHGLAT), EC 2.6.1.23
   2-Oxoglutarate + L erythro 4 Hydroxyglutamate C5H8NO5 -> 4 Hydroxy 2 oxoglutarate C5H4O6 + L-Glutamate  (cytosol)
   Genes: ABAYE0951

13. P5CDEG
   L erythro 4 Hydroxyglutamate C5H8NO5 + NAD+ <-> L 4 Hydroxyglutamate semialdehyde + NADH  (cytosol)
   Genes: putA [ABAYE2108]

14. PY5CCR
   L 1 Pyrroline 3 hydroxy 5 carboxylate C5H6NO3 + NADH -> Trans 4 Hydroxy L proline + NAD+  (cytosol)
   Genes: ABAYE2533 or ABAYE3151

15. PY5CCR2
   L 1 Pyrroline 3 hydroxy 5 carboxylate C5H6NO3 + NADPH -> Trans 4 Hydroxy L proline + NADP+  (cytosol)
   Genes: ABAYE2533 or ABAYE3151

16. PY5CDHE
   L 1 Pyrroline 3 hydroxy 5 carboxylate C5H6NO3 + 2 H2O + NADP+ -> L erythro 4 Hydroxyglutamate C5H8NO5 + H+ + NADPH  (cytosol)
   Genes: putA [ABAYE2108]

17. CADH
   Creatinine + H2O <-> Sarcosine + Urea CH4N2O  (cytosol)
   Genes: p3ABAYE0029

18. PROR
   L-Proline <-> D-Proline  (cytosol)
   Genes: ABAYE2385

Genes: ABAYE0353, ABAYE3732, putA, ABAYE0663, ABAYE0951, ABAYE0354, ABAYE0352, ABAYE0356, ABAYE0355, ABAYE2533, ABAYE3151, p3ABAYE0029, ABAYE2385